A KEGG organism pathway
Organism: Methylomonas sp. EFPC3 (Prokaryotes > Bacteria > other Gammaproteobacteria > Methylomonas)
Genes are placed on KEGG's reference pathway by orthology. The organism may not use every step.
Only part of this genome's gene assignments is listed here.

## Genes
* pnp (PL263_02755): polyribonucleotide nucleotidyltransferase [K00962; EC 2.7.7.8]
* pcnB (PL263_16230): poly(A) polymerase [K00970; EC 2.7.7.19]
* eno (PL263_09995): enolase 1/2/3 [K01689; EC 4.2.1.11]
* rho (PL263_12725): transcription termination factor Rho [K03628]
* recQ (PL263_01355): ATP-dependent DNA helicase RecQ [K03654; EC 5.6.2.4]
* hfq (PL263_02475): (GenBank) RNA chaperone Hfq [K03666]
* rhlB (PL263_12735): ATP-dependent RNA helicase RhlB [K03732; EC 5.6.2.7]
* dnaK (PL263_06985): molecular chaperone DnaK [K04043]
* groL (PL263_17985): chaperonin GroEL [K04077; EC 5.6.1.7]
* rppH (PL263_02640): putative (di)nucleoside polyphosphate hydrolase [K08311; EC 3.6.1.-]
* rnr (PL263_01250): ribonuclease R [K12573; EC 3.1.13.1]
* ppk2 (PL263_03470): polyphosphate kinase [K22468; EC 2.7.4.34]

The pathway described above: RNA degradation - Methylomonas sp. EFPC3
KEGG pathway meec03018
Class: Genetic Information Processing > Folding, sorting and degradation

The correct processing, quality control and turnover of cellular RNA molecules are critical to many aspects in the expression of genetic information. In eukaryotes, two major pathways of mRNA decay exist and both pathways are initiated by poly(A) shortening of the mRNA. In the 5' to 3' pathway, this is followed by decapping which then permits the 5' to 3' exonucleolytic degradation of transcripts. In the 3' to 5' pathway, the exosome, a large multisubunit complex, plays a key role. The exosome exists in archaeal cells, too. In bacteria, endoribonuclease E, a key enzyme involved in RNA decay and processing, organizes a protein complex called degradosome. RNase E or R interacts with the phosphate-dependent exoribonuclease polynucleotide phosphorylase, DEAD-box helicases, and additional factors in the RNA-degrading complex.
